Gut microbiome atlas model msp_0158: Phenylalanine, tyrosine and tryptophan biosynthesis
Organism: [Eubacterium] sp. CAG:252 (metagenomic species pangenome msp_0158)
18 reactions.
The model file names no subsystems; reactions are grouped by the subsystem or pathway that their identifiers have in BiGG, VMH, KEGG or MetaCyc, so a group may be only a fragment of its pathway.

1. L-Serine hydro-lyase (adding indoleglycerol-phosphate), EC 4.2.1.20
   L-Serine + indol -> H2O + L-Tryptophan  (cytosol)

2. L-Arogenate hydro-lyase (decarboxylating), EC 4.2.1.51, 4.2.1.91
   H+ + Pretyrosine -> H2O + CO2 + L-Phenylalanine  (cytosol)

3. Phosphoenolpyruvate:D-erythrose-4-phosphate, EC 2.5.1.54, 4.1.2.15
   H2O + Phosphoenolpyruvate + D-Erythrose4-phosphate -> Phosphate + H+ + DAHP  (cytosol)

4. 2-Dehydro-3-deoxy-D-arabino-heptonate 7-phosphate phosphate-lyase, EC 4.2.3.4, 4.6.1.3
   DAHP -> Phosphate + H+ + 5-Dehydroquinate  (cytosol)

5. 3-Dehydroquinate hydro-lyase, EC 4.2.1.10
   5-Dehydroquinate -> H2O + 3-Dehydroshikimate  (cytosol)

6. Shikimate:NADP+ 5-oxidoreductase, EC 1.1.1.25, 1.1.1.282
   NADP + Shikimate <-> NADPH + H+ + 3-Dehydroshikimate  (cytosol)

7. (1S,2R)-1-C-(indol-3-yl)glycerol 3-phosphate, EC 4.1.2.8, 4.2.1.20
   Glyceraldehyde3-phosphate + indol -> Indoleglycerol phosphate  (cytosol)

8. ATP:shikimate 3-phosphotransferase, EC 2.7.1.71
   ATP + Shikimate -> ADP + 3-phosphoshikimate  (cytosol)

9. Phosphoenolpyruvate:3-phosphoshikimate, EC 2.5.1.19
   Phosphoenolpyruvate + 3-phosphoshikimate <-> Phosphate + H+ + 5-O--1-Carboxyvinyl-3-phosphoshikimate  (cytosol)

10. 5-O-(1-Carboxyvinyl)-3-phosphoshikimate phosphate-lyase, EC 4.2.3.5
   5-O--1-Carboxyvinyl-3-phosphoshikimate -> Phosphate + H+ + Chorismate  (cytosol)

11. Chorismate pyruvate-lyase (amino-accepting), EC 4.1.3.27
   NH3 + Chorismate -> H2O + Pyruvate + H+ + Anthranilate  (cytosol)

12. N-(5-Phospho-D-ribosyl)anthranilate:pyrophosphate, EC 2.4.2.18
   Anthranilate + PRPP -> PPi + N-5-phosphoribosyl-anthranilate  (cytosol)

13. N-(5-Phospho-beta-D-ribosyl)anthranilate ketol-isomerase, EC 5.3.1.24
   N-5-phosphoribosyl-anthranilate <-> 1-(2-carboxyphenylamino)-1-deoxyribulose 5-phosphate  (cytosol)

14. 1-(2-Carboxyphenylamino)-1-deoxy-D-ribulose-5-phosphate, EC 4.1.1.48
   H+ + 1-(2-carboxyphenylamino)-1-deoxyribulose 5-phosphate -> H2O + CO2 + Indoleglycerol phosphate  (cytosol)

15. Chorismate pyruvate-lyase (amino-accepting), EC 4.1.3.27
   L-Glutamine + Chorismate -> Pyruvate + L-Glutamate + H+ + Anthranilate  (cytosol)

16. Chorismate pyruvatemutase, EC 5.4.99.5
   Chorismate -> Prephenate  (cytosol)

17. Prephenate hydro-lyase (decarboxylating), EC 4.2.1.51, 4.2.1.91
   H+ + Prephenate -> H2O + CO2 + Phenylpyruvate  (cytosol)

18. Prephenate:NAD+ oxidoreductase(decarboxylating), EC 1.3.1.12, 1.3.1.43, 1.3.1.52
   NAD + Prephenate -> NADH + CO2 + p-hydroxyphenylpyruvate  (cytosol)